Drug metabolism in Salmonella enterica subsp enterica serovar Montevideo str CT 02035320
Subsystem of AGORA2 Salmonella enterica subsp enterica serovar Montevideo str CT 02035320, a genome-scale metabolic model of Salmonella enterica subsp enterica serovar Montevideo str CT 02035320, version 2.01. It holds 183 reactions and 4 genes.

- 1-hydroxy S-ibuprofen-glucuronide + Water → 1-hydroxy S-ibuprofen + D-glucuronate + proton in the cytosol. 1-hydroxy S-ibuprofen beta-glucuronidase, encoded by 984242.3.1227_56.peg.
- 1-OH-midazolam-glucuronide + Water → 1-OH-midazolam + D-glucuronate in the cytosol. 1-OH-midazolam-glucuronide beta-glucuronidase, encoded by 984242.3.1227_56.peg.
- 2-hydroxy-atorvastatin-acyl-glucuronide + Water → 2-hydroxy-atorvastatin-acid / ortho-hydroxy-atorvastatin acid + D-glucuronate + proton in the cytosol. 2-hydroxy-atorvastatin-acyl-glucuronide beta-glucuronidase, encoded by 984242.3.1227_56.peg.
- 2-hydroxy-atorvastatin-lactone-glucuronide + Water → 2-hydroxy-atorvastatin-lactone / ortho-hydroxy-atorvastatin lactone + D-glucuronate in the cytosol. 2-hydroxy-atorvastatin-lactone-glucuronide beta-glucuronidase, encoded by 984242.3.1227_56.peg.
- 2-hydroxy S-ibuprofen-glucuronide + Water → 2-hydroxy-S-ibuprofen + D-glucuronate + proton in the cytosol. 2-hydroxy-S-ibuprofen beta-glucuronidase, encoded by 984242.3.1227_56.peg.
- 2-Hydroxy Carbamazepine Glucuronide + Water → 2-Hydroxycarbamazepine + D-glucuronate in the cytosol. 2-Hydroxy Carbamazepine Glucuronide beta-glucuronidase, encoded by 984242.3.1227_56.peg.
- 2-Hydroxymetronidazole Glucuronide + Water → 2-Hydroxymetronidazole + D-glucuronate in the cytosol. 2-Hydroxymetronidazole Glucuronide beta-glucuronidase, encoded by 984242.3.1227_56.peg.
- 3-hydroxy S-ibuprofen-glucuronide + Water → 3-hydroxy S-ibuprofen + D-glucuronate + proton in the cytosol. 3-hydroxy S-ibuprofen beta-glucuronidase, encoded by 984242.3.1227_56.peg.
- 3-Hydroxy Carbamazepine Glucuronide + Water → 3-Hydroxycarbamazepine + D-glucuronate in the cytosol. 3-Hydroxy Carbamazepine Glucuronide beta-glucuronidase, encoded by 984242.3.1227_56.peg.
- 3-Hydroxydesloratadine Glucuronide + Water → 3-Hydroxydesloratadine + D-glucuronate in the cytosol. 3-Hydroxydesloratadine Glucuronide beta-glucuronidase, encoded by 984242.3.1227_56.peg.
- 3-Hydroxy N-Desethylamiodarone Glucuronide (3-Hydroxy_MDEA_Glc) (M15) + Water → 3-Hydroxy N-Desethylamiodarone (3-Hydroxy_MDEA) (M8) + D-glucuronate in the cytosol. 3-Hydroxy N-Desethylamiodarone Glucuronide (3-Hydroxy_MDEA_Glc) (M15) beta-glucuronidase, encoded by 984242.3.1227_56.peg.
- 3-Hydroxymorphinan O-Glucuronide + Water → 3-Hydroxymorphinan + D-glucuronate in the cytosol. 3-Hydroxymorphinan O-Glucuronide beta-glucuronidase, encoded by 984242.3.1227_56.peg.
- 4-Dehydroxytempol 1-O-Glucuronide + Water → 4-Dehydroxytempol + D-glucuronate + proton in the cytosol. 4-Dehydroxytempol 1-O-Glucuronide beta-glucuronidase, encoded by 984242.3.1227_56.peg.
- 4-OH-midazolam-glucuronide + Water → 4-OH-midazolam + D-glucuronate in the cytosol. 4-OH-midazolam-glucuronide beta-glucuronidase, encoded by 984242.3.1227_56.peg.
- 4-Hydroxydiclofenac Glucuronide + Water → 4-Hydroxydiclofenac + D-glucuronate + proton in the cytosol. 4-Hydroxydiclofenac Glucuronide beta-glucuronidase, encoded by 984242.3.1227_56.peg.
- 4-Hydroxybenzyl Ketoprofen Glucuronide + Water → 4-Hydroxybenzyl Ketoprofen + D-glucuronate + proton in the cytosol. 4-Hydroxybenzyl Ketoprofen Glucuronide beta-glucuronidase, encoded by 984242.3.1227_56.peg.
- 4-Hydroxy Levamisole Glucuronide + Water → 4-Hydroxy Levamisole (M1) + D-glucuronate in the cytosol. 4-Hydroxy Levamisole Glucuronide beta-glucuronidase, encoded by 984242.3.1227_56.peg.
- 4-Hydroxymethamphetamine Glucuronide + Water → 4-Hydroxymethamphetamine + D-glucuronate + proton in the cytosol. 4-Hydroxymethamphetamine Glucuronide beta-glucuronidase, encoded by 984242.3.1227_56.peg.
- 4-Hydroxypropranolol Glucuronide + Water → 4-Hydroxypropanolol + D-glucuronate in the cytosol. 4-Hydroxypropranolol Glucuronide beta-glucuronidase, encoded by 984242.3.1227_56.peg.
- 4-Hydroxy Triazolam Glucuronide + Water → 4-Hydroxytriazolam + D-glucuronate in the cytosol. 4-Hydroxy Triazolam Glucuronide beta-glucuronidase, encoded by 984242.3.1227_56.peg.
- 4-Hydroxyvoriconazole Glucuronide + Water → 4-Hydroxyvoriconazole + D-glucuronate + proton in the cytosol. 4-Hydroxyvoriconazole Glucuronide beta-glucuronidase, encoded by 984242.3.1227_56.peg.
- 5,6-Dihydro-5-fluorouracil + Nicotinamide adenine dinucleotide phosphate ⇌ 5-Fluorouracil + proton + Nicotinamide adenine dinucleotide phosphate - reduced in the cytosol. Dihydrouracil Dehydrogenase (NADP) (5,6-dihydro-fluorouracil), encoded by 984242.3.3023_36.peg.
- 5-hydroxy-fluvastatin-glucuronide + Water → 5-hydroxy-fluvastatin + D-glucuronate in the cytosol. 5-hydroxy-fluvastatin-glucuronide beta-glucuronidase, encoded by 984242.3.1227_56.peg.
- 5-Hydroxy-Sulfapyridine-O-Glucuronide + Water → 5-Hydroxy-Sulfapyridine + D-glucuronate + proton in the cytosol. 5-Hydroxy-Sulfapyridine-O-Glucuronide beta-glucuronidase, encoded by 984242.3.1227_56.peg.
- 6-beta-OH-gliclazide-glucuronide + Water → 6-beta-OH-gliclazide + D-glucuronate in the cytosol. 6-beta-OH-gliclazide-glucuronide beta-glucuronidase, encoded by 984242.3.1227_56.peg.
- 6-hydroxy-fluvastatin-glucuronide + Water → 6-hydroxy-fluvastatin + D-glucuronate in the cytosol. 6-hydroxy-fluvastatin-glucuronide beta-glucuronidase, encoded by 984242.3.1227_56.peg.
- 7-beta-OH-gliclazide-glucuronide + Water → 7-beta-OH-gliclazide + D-glucuronate in the cytosol. 7-beta-OH-gliclazide beta-glucuronidase, encoded by 984242.3.1227_56.peg.
- 7-hydroxy-Efavirenz Glucuronide + Water → 7-hydroxy-Efavirenz + D-glucuronate + proton in the cytosol. 7-hydroxy-Efavirenz Glucuronide beta-glucuronidase, encoded by 984242.3.1227_56.peg.
- 8,14-Dihydroxyefavirenz Glucuronide + Water → 8,14-Dihydroxyefavirenz + D-glucuronate + proton in the cytosol. 8 14-Dihydroxyefavirenz Glucuronide beta-glucuronidase, encoded by 984242.3.1227_56.peg.
- 8-hydroxy-Efavirenz Glucuronide + Water → 8-hydroxy-Efavirenz + D-glucuronate + proton in the cytosol. 8-hydroxy-Efavirenz Glucuronide beta-glucuronidase, encoded by 984242.3.1227_56.peg.
- 5-Aminosalicylic Acid (Mesalamine) + Acetyl-CoA → N-Acetyl-5-Aminosalicylic Acid + Coenzyme A in the cytosol. 5-aminosalicylic acid acetylation, encoded by 984242.3.2065_48.peg.
- Acetaminophen glucuronide + Water → acetaminophen/ paracetamol + D-glucuronate in the cytosol. Acetaminophen glucuronide beta-glucuronidase, encoded by 984242.3.1227_56.peg.
- Acetaminophen Glucuronide + Water → acetaminophen/ paracetamol + D-glucuronate in the cytosol. Acetaminophen Glucuronide beta-glucuronidase, encoded by 984242.3.1227_56.peg.
- Acetyl 4-Aminobenzoylglycine Glucuronide + Water → Acetyl 4-Aminobenzoylglycine + D-glucuronate in the cytosol. Acetyl 4-Aminobenzoylglycine Glucuronide beta-glucuronidase, encoded by 984242.3.1227_56.peg.
- 4-Hydroxyalprazolam Glucuronide + Water → 4-Hydroxyalprazolam + D-glucuronate in the cytosol. 4-Hydroxyalprazolam Glucuronide beta-glucuronidase, encoded by 984242.3.1227_56.peg.
- Alpha-Hydroxyalprazolam Glucuronide + Water → Alpha-Hydroxyalprazolam + D-glucuronate in the cytosol. Alpha-Hydroxyalprazolam Glucuronide beta-glucuronidase, encoded by 984242.3.1227_56.peg.
- Desmethylalfentanil Glucuronide (AM14 Glucuronide) + Water → Desmethylalfentanil (AM14) + D-glucuronate + proton in the cytosol. Desmethylalfentanil Glucuronide (AM14 Glucuronide) beta-glucuronidase, encoded by 984242.3.1227_56.peg.
- AM1c-glucuronide (cyclosporine) + Water → AM1c (cyclosporine) + D-glucuronate in the cytosol. AM1c-glucuronide (cyclosporine) beta-glucuronidase, encoded by 984242.3.1227_56.peg.
- N-(4-Hydroxyphenyl)Propanamide Glucuronide (AM5 Glucuronide) + Water → N-(4-Hydroxyphenyl)Propanamide (AM5) + D-glucuronate + proton in the cytosol. N-(4-Hydroxyphenyl)Propanamide Glucuronide (AM5 Glucuronide) beta-glucuronidase, encoded by 984242.3.1227_56.peg.
- Desmethylnoralfentanil Glucuronide (AM6 Glucuronide) + Water → Desmethylnoralfentanil (AM6) + D-glucuronate + proton in the cytosol. Desmethylnoralfentanil Glucuronide (AM6 Glucuronide) beta-glucuronidase, encoded by 984242.3.1227_56.peg.
- Carboxylamiodarone Glucuronide (M19) + Water → Carboxylamiodarone (M12) + D-glucuronate + proton in the cytosol. Carboxylamiodarone Glucuronide (M19) beta-glucuronidase, encoded by 984242.3.1227_56.peg.
- Amiodarone Glucuronide (M16) + Water → Amiodarone + D-glucuronate + proton in the cytosol. Amiodarone Glucuronide (M16) beta-glucuronidase, encoded by 984242.3.1227_56.peg.
- Amantadine M6 Glucuronide + Water → Oxidation Product Of M3 M6 + D-glucuronate in the cytosol. Amantadine M6 Glucuronide beta-glucuronidase, encoded by 984242.3.1227_56.peg.
- 4-Aminobenzoylglycine Glucuronide + Water → 4-Aminobenzoylglycine + D-glucuronate in the cytosol. 4-Aminobenzoylglycine Glucuronide beta-glucuronidase, encoded by 984242.3.1227_56.peg.
- atorvastatin-acyl-glucuronide / G2 → atorvastatin-lactone + D-glucuronate in the cytosol. atorvastatin-acyl-glucuronide / G2 beta-glucuronidase, encoded by 984242.3.1227_56.peg.
- atorvastatin-ether-glucuronide -G1 + 2 Water → atorvastatin-acid + 2 D-glucuronate in the cytosol. atorvastatin-ether-glucuronide -G1 beta-glucuronidase, encoded by 984242.3.1227_56.peg.
- atorvastatin-lactone-ether-glucuronide / G3 + Water → atorvastatin-lactone + D-glucuronate in the cytosol. atorvastatin-lactone-ether-glucuronide / G3 beta-glucuronidase, encoded by 984242.3.1227_56.peg.
- Bis-(P-Hydroxy-Phenyl)-Pyridyl-2-Methane Glucuronide + Water → (Bis-(P-Hydroxyphenyl)-Pyridyl-2-Methane + D-glucuronate + proton in the cytosol. Bis-(P-Hydroxy-Phenyl)-Pyridyl-2-Methane Glucuronide beta-glucuronidase, encoded by 984242.3.1227_56.peg.
- BILR M10 + Water → BILR 355 + D-glucuronate + proton in the cytosol. BILR M10 beta-glucuronidase, encoded by 984242.3.1227_56.peg.
- BILR M12 + Water → BILR M7 + D-glucuronate + proton in the cytosol. BILR M12 beta-glucuronidase, encoded by 984242.3.1227_56.peg.
- BILR M15 + Water → BILR M14 + D-glucuronate + proton in the cytosol. BILR M15 beta-glucuronidase, encoded by 984242.3.1227_56.peg.
- BILR M16 + Water → BILR 355 + D-glucuronate + proton in the cytosol. BILR M16 beta-glucuronidase, encoded by 984242.3.1227_56.peg.
- Bosentan Glucuronide + Water → Bosentan + D-glucuronate + proton in the cytosol. Bosentan Glucuronide beta-glucuronidase, encoded by 984242.3.1227_56.peg.
- Benzoic Acid Glucuronide + Water → benzoate + D-glucuronate + proton in the cytosol. Benzoic Acid Glucuronide beta-glucuronidase, encoded by 984242.3.1227_56.peg.
- Chloramphenicol [periplasm] + proton [cytosol] + Nicotinamide adenine dinucleotide phosphate - reduced [cytosol] ⇌ Water [cytosol] + Nicotinamide adenine dinucleotide phosphate [cytosol] + Nitrosochloramphenicol [periplasm]. Chloramphenicol Microbiota nitroreduction, periplasmatic, no gene assigned.
- S-carboxy ibuprofen glucuronide + Water → S-carboxy ibuprofen + D-glucuronate + proton in the cytosol. S-carboxy ibuprofen beta-glucuronidase, encoded by 984242.3.1227_56.peg.
- Carbamazepine Glucuronide + Water → Carbamazepine + D-glucuronate in the cytosol. Carbamazepine Glucuronide beta-glucuronidase, encoded by 984242.3.1227_56.peg.
- 4 proton [cytosol] + 0.5 O2 [cytosol] + Ubiquinol-8 [cytosol] → Water [cytosol] + 4 proton [periplasm] + Ubiquinone-8 [cytosol]. Cytochrome Cbb3 oxidase (Ubiquinol), periplasmatic, no gene assigned.
- CD6168 Glucuronide + Water → CD6168 + D-glucuronate + 2 proton in the cytosol. CD6168 Glucuronide beta-glucuronidase, encoded by 984242.3.1227_56.peg.
- Chloramphenicol 3-Glucuronide + Water → Chloramphenicol + D-glucuronate in the cytosol. Chloramphenicol 3-Glucuronide beta-glucuronidase, encoded by 984242.3.1227_56.peg.
- Carboxycelecoxib Glucuronide + Water → Carboxycelecoxib + D-glucuronate + proton in the cytosol. Carboxycelecoxib Glucuronide beta-glucuronidase, encoded by 984242.3.1227_56.peg.
- Celecoxib Glucuronide + Water → Celecoxib + D-glucuronate in the cytosol. Celecoxib Glucuronide beta-glucuronidase, encoded by 984242.3.1227_56.peg.
- Clopidogrel Acyl-Beta-D-Glucuronide + Water → Clopidogrel Carboxylic Acid + D-glucuronate in the cytosol. Clopidogrel Acyl-Beta-D-Glucuronide beta-glucuronidase, encoded by 984242.3.1227_56.peg.
- cerivastatin-M1-glucuronide + Water → cerivastatin-M1 + D-glucuronate in the cytosol. cerivastatin-M1-glucuronide beta-glucuronidase, encoded by 984242.3.1227_56.peg.
- cerivastatin-M23-glucuronide + Water → cerivastatin-M23 + D-glucuronate in the cytosol. cerivastatin-M23-glucuronide beta-glucuronidase, encoded by 984242.3.1227_56.peg.
- Clonazepam [periplasm] + 3 proton [cytosol] + 3 Nicotinamide adenine dinucleotide phosphate - reduced [cytosol] ⇌ 7-Aminoclonazepam [periplasm] + 2 Water [cytosol] + 3 Nicotinamide adenine dinucleotide phosphate [cytosol]. Clonazepam Microbiota nitroreduction, periplasmatic, no gene assigned.
- Deaminated Amiodarone Glucuronide (M14) + Water → Deaminated Amiodarone (M5) + D-glucuronate in the cytosol. Deaminated Amiodarone Glucuronide (M14) beta-glucuronidase, encoded by 984242.3.1227_56.peg.
- Diclofenac Acyl Glucuronide + Water → Diclofenac + D-glucuronate + proton in the cytosol. Diclofenac Acyl Glucuronide beta-glucuronidase, encoded by 984242.3.1227_56.peg.
- Di-N-Desethylamiodarone Glucuronide Conjugate (DDEA_Glc) + Water → Di-N-Desethylamiodarone (DDEA) + D-glucuronate in the cytosol. Di-N-Desethylamiodarone Glucuronide Conjugate (DDEA_Glc) beta-glucuronidase, encoded by 984242.3.1227_56.peg.
- Desmethylastemozole Glucuronide + Water → Desmethylastemizole + D-glucuronate in the cytosol. Desmethylastemozole Glucuronide beta-glucuronidase, encoded by 984242.3.1227_56.peg.
- Digoxin 16-Glucuronide + Water → Digoxin + D-glucuronate + proton in the cytosol. Digoxin 16-Glucuronide beta-glucuronidase, encoded by 984242.3.1227_56.peg.
- Deleobuvir Glucuronide + Water → Deleobuvir + D-glucuronate + 2 proton in the cytosol. Deleobuvir Glucuronide beta-glucuronidase, encoded by 984242.3.1227_56.peg.
- Donepezil Metabolite M11 + Water → 6-O-Desmethyldonepezil + D-glucuronate in the cytosol. Donepezil Metabolite M11 beta-glucuronidase, encoded by 984242.3.1227_56.peg.
- Donepezil Metabolite M12 + Water → 5-O-Desmethyl Donepezil + D-glucuronate in the cytosol. Donepezil Metabolite M12 beta-glucuronidase, encoded by 984242.3.1227_56.peg.
- Donepezil Metabolite M13 + Water → Donepezil Metabolite M9 + D-glucuronate in the cytosol. Donepezil Metabolite M13 beta-glucuronidase, encoded by 984242.3.1227_56.peg.
- Donepezil Metabolite M14 + Water → Donepezil Metabolite M9 + D-glucuronate in the cytosol. Donepezil Metabolite M14 beta-glucuronidase, encoded by 984242.3.1227_56.peg.
- Etravarine Dihydroxylated Glucuronide + Water → Etravarine Dihydroxylated (M4, M5, M6) + D-glucuronate + proton in the cytosol. Etravarine Dihydroxylated Glucuronide beta-glucuronidase, encoded by 984242.3.1227_56.peg.
- Dihydroxyvoriconazole Glucuronide + Water → Dihydroxyvoriconazole + D-glucuronate + proton in the cytosol. Dihydroxyvoriconazole Glucuronide beta-glucuronidase, encoded by 984242.3.1227_56.peg.
- Dextrorphan O-Glucuronide + Water → Dextrorphan + D-glucuronate + proton in the cytosol. Dextrorphan O-Glucuronide beta-glucuronidase, encoded by 984242.3.1227_56.peg.
- Efavirenz Glucuronide + Water → Efavirenz + D-glucuronate + proton in the cytosol. Efavirenz Glucuronide beta-glucuronidase, encoded by 984242.3.1227_56.peg.
- Eltrombopag Glucuronide (M2) + Water → Eltrombopag + D-glucuronate + proton in the cytosol. Eltrombopag Glucuronide (M2) beta-glucuronidase, encoded by 984242.3.1227_56.peg.
- Eltrombopag M4 (Glucuronide Conjugate) + Water → D-glucuronate + proton + Sb_Y (Intermediate Of M4) in the cytosol. Eltrombopag M4 (Glucuronide Conjugate) beta-glucuronidase, encoded by 984242.3.1227_56.peg.
- 17beta-estradiol 3-glucosiduronic acid + Water → Estradiol c + D-glucuronate + proton in the cytosol. Estradiol-17-glucuronide beta-glucuronidase, encoded by 984242.3.1227_56.peg.
- 16-Glucuronide-estriol + Water → Estriol c + D-glucuronate + proton in the cytosol. Estriol-16-glucuronide beta-glucuronidase, encoded by 984242.3.1227_56.peg.
- estrone 3-glucosiduronic acid + Water → Estrone cytosol + D-glucuronate + proton in the cytosol. Estrone-3-glucuronide beta-glucuronidase, encoded by 984242.3.1227_56.peg.
- Ezetimibe Glucuronide + Water → Ezetimibe + D-glucuronate in the cytosol. Ezetimibe Glucuronide beta-glucuronidase, encoded by 984242.3.1227_56.peg.
- 5-Fluorocytosine + Water + proton → 5-Fluorouracil + Ammonium in the cytosol. Cytosine Deaminase (5-Fluorocytosine), encoded by 984242.3.3160.peg.
- fluvstatin-glucuronide + Water → fluvastatin + D-glucuronate in the cytosol. fluvstatin-glucuronide beta-glucuronidase, encoded by 984242.3.1227_56.peg.
- des-isopropyl-dihydro-fluvastatin-tetranor-glucuronide + Water → des-isopropyl-dihydro-fluvastatin-tetranor + D-glucuronate in the cytosol. des-isopropyl-dihydro-fluvastatin-tetranor-glucuronide beta-glucuronidase, encoded by 984242.3.1227_56.peg.
- Galantamine Glucuronide + Water → D-glucuronate + Galantamine in the cytosol. Galantamine Glucuronide beta-glucuronidase, encoded by 984242.3.1227_56.peg.
- Gemfibrozil 1-O-Beta-Glucuronide + Water → D-glucuronate + Gemfibrozil + proton in the cytosol. Gemfibrozil 1-O-Beta-Glucuronide beta-glucuronidase, encoded by 984242.3.1227_56.peg.
- M3 Glucuronide + Water → D-glucuronate + Gemfibrozil M3 (Benzoic Acid Metabolite) + proton in the cytosol. M3 Glucuronide beta-glucuronidase, encoded by 984242.3.1227_56.peg.
- M2 Glucuronide + Water → D-glucuronate + Gemfibrozil M2 (Benzyl Alcohol Metabolite) + proton in the cytosol. M2 Glucuronide beta-glucuronidase, encoded by 984242.3.1227_56.peg.
- M1 Glucuronide + Water → D-glucuronate + Gemfibrozil M1 (4-Ring Hydroxylated Metabolite) + proton in the cytosol. M1 Glucuronide beta-glucuronidase, encoded by 984242.3.1227_56.peg.
- glucuronide-thiomethyl-acetaminophen conjugate + Water → D-glucuronate + thiomethyl-conjugate-acetaminophen in the cytosol. glucuronide-thiomethyl-acetaminophen conjugate beta-glucuronidase, encoded by 984242.3.1227_56.peg.
- ATP [cytosol] + Water [cytosol] + potassium [periplasm] → ADP [cytosol] + proton [periplasm] + potassium [cytosol] + hydrogenphosphate [cytosol]. H+/K+ Gastric/Non-Gastric P-ATPase And ABC ATPase, periplasmatic (EC 3.6.3.10, 3.6.3.12), no gene assigned.
- Water + Hesperetin 3,7-Diglucuronide → D-glucuronate + Hesperetin 7-O-Glucuronide (Aglycone Of Hesperidin) in the cytosol. Hesperetin 3 7-Diglucuronide beta-glucuronidase, encoded by 984242.3.1227_56.peg.
- Water + Hesperetin 7-O-Glucuronide (Aglycone Of Hesperidin) → D-glucuronate + Hesperetin in the cytosol. Hesperetin 7-O-Glucuronide (Aglycone Of Hesperidin) beta-glucuronidase, encoded by 984242.3.1227_56.peg.
- Water + Hesperetin 3,7-Diglucuronide → D-glucuronate + Hesperetin 3-O-Glucuronide (Aglycone Of Hesperidin) in the cytosol. Hesperetin 3 7-Diglucuronide beta-glucuronidase, encoded by 984242.3.1227_56.peg.
- Water + Hesperetin 3-O-Glucuronide (Aglycone Of Hesperidin) → D-glucuronate + Hesperetin in the cytosol. Hesperetin 3-O-Glucuronide (Aglycone Of Hesperidin) beta-glucuronidase, encoded by 984242.3.1227_56.peg.
- Water + Hesperetin 3-O-Glucuronide 7-Sulfate → D-glucuronate + proton + Hesperetin 7-O-Sulfate in the cytosol. Hesperetin 3-O-Glucuronide 7-Sulfate beta-glucuronidase, encoded by 984242.3.1227_56.peg.
- Water + Hesperetin 7-O-Glucuronide 3-Sulfate → D-glucuronate + proton + Hesperetin 3-O-Sulfate in the cytosol. Hesperetin 7-O-Glucuronide 3-Sulfate beta-glucuronidase, encoded by 984242.3.1227_56.peg.
- Water + ibuprofen acyl glucuronide → D-glucuronate + proton + ibuprofen-S in the cytosol. ibuprofen acyl glucuronide beta-glucuronidase, encoded by 984242.3.1227_56.peg.
- Water + Indomethacin Glucuronide → D-glucuronate + proton + Indomethacin in the cytosol. Indomethacin Glucuronide beta-glucuronidase, encoded by 984242.3.1227_56.peg.
- Water + Indanyl Glucuronide M1 → D-glucuronate + proton + Indinavir in the cytosol. Indanyl Glucuronide M1 beta-glucuronidase, encoded by 984242.3.1227_56.peg.
- Acetyl-CoA + Isoniazid ⇌ N-Acetylisoniazid + Coenzyme A in the cytosol. 5-aminosalicylic acid acetylation, encoded by 984242.3.2065_48.peg.
- Water + Isosorbide 5-Mononitrate 2-Beta-D-Glucuronide → D-glucuronate + Isosorbide 5-Mononitrate in the cytosol. Isosorbide 5-Mononitrate 2-Beta-D-Glucuronide beta-glucuronidase, encoded by 984242.3.1227_56.peg.
- Water + Ketoprofen Glucuronide → D-glucuronate + proton + Ketoprofen (2-(3-Benzoylphenyl)Propionic Acid) in the cytosol. Ketoprofen Glucuronide beta-glucuronidase, encoded by 984242.3.1227_56.peg.
- Water + Losartan-N1-glucuronide → D-glucuronate + proton + Losartan in the cytosol. Losartan-N1-glucuronide beta-glucuronidase, encoded by 984242.3.1227_56.peg.
- Water + Losartan-M4 (glucuronide derivative) → D-glucuronate + proton + Losartan-E3174/ losartan-M6 in the cytosol. Losartan-M4 (glucuronide derivative) beta-glucuronidase, encoded by 984242.3.1227_56.peg.
- Water + Losartan-N2-glucuronide / Losartan-M7 → D-glucuronate + proton + Losartan in the cytosol. Losartan-N2-glucuronide / Losartan-M7 beta-glucuronidase, encoded by 984242.3.1227_56.peg.
- Water + Midazolam-Glucuronide → D-glucuronate + proton + Midazolam in the cytosol. Midazolam-glucuronide beta-glucuronidase, encoded by 984242.3.1227_56.peg.
- Water + Midazolam Glucuronide → D-glucuronate + Midazolam in the cytosol. Midazolam Glucuronide beta-glucuronidase, encoded by 984242.3.1227_56.peg.
- Water + Misonidazole Glucuronide → D-glucuronate + Misonidazole in the cytosol. Misonidazole Glucuronide beta-glucuronidase, encoded by 984242.3.1227_56.peg.
- Water + Morphine 3-Glucuronide → D-glucuronate + proton + Morphine in the cytosol. Morphine 3-Glucuronide beta-glucuronidase, encoded by 984242.3.1227_56.peg.
- Water + Morphine 6-Glucuronide → D-glucuronate + proton + Morphine in the cytosol. Morphine 6-Glucuronide beta-glucuronidase, encoded by 984242.3.1227_56.peg.
- Water + Metronidazole Beta-D-Glucuronide → D-glucuronate + Metronidazole in the cytosol. Metronidazole Beta-D-Glucuronide beta-glucuronidase, encoded by 984242.3.1227_56.peg.
- Water + Nisoldipine (M5) Glucuronide → D-glucuronate + proton + Nisoldipine (M5) in the cytosol. Nisoldipine (M5) Glucuronide beta-glucuronidase, encoded by 984242.3.1227_56.peg.
- Water + proton + Norverapamil Glucuronide → D-glucuronate + Norverapamil in the cytosol. Norverapamil Glucuronide beta-glucuronidase, encoded by 984242.3.1227_56.peg.
- Norverapamil [cytosol] → Norverapamil [periplasm]. beta-glucuronidase reaction product export Norverapamil, periplasmatic, no gene assigned.
- 3 proton [periplasm] + 3 Nicotinamide adenine dinucleotide phosphate - reduced [cytosol] + Nitrazepam, Benzalin, Neozepam [periplasm] ⇌ 7-Amino Nitrozepam [periplasm] + 2 Water [periplasm] + 3 Nicotinamide adenine dinucleotide phosphate [cytosol]. Nitrazepam Microbiota nitroreduction, periplasmatic, no gene assigned.
- N-Hydroxylated Phenacetin Glucuronide + Water → N-Hydroxylated Phenacetin + D-glucuronate in the cytosol. N-Hydroxylated Phenacetin Glucuronide beta-glucuronidase, encoded by 984242.3.1227_56.peg.
- Water + O-Desmethylepigalantamine Glucuronide → D-glucuronate + O-Desmethylepigalantamine in the cytosol. O-Desmethylepigalantamine Glucuronide beta-glucuronidase, encoded by 984242.3.1227_56.peg.
- Water + O-Desmethylgalantamine Glucuronide → D-glucuronate + O-Desmethylgalantamine in the cytosol. O-Desmethylgalantamine Glucuronide beta-glucuronidase, encoded by 984242.3.1227_56.peg.
- Water + Etravarine Monohydroxylated Glucuronide (M7) → D-glucuronate + proton + Etravarine Monohydroxylated (M1, M2, M3) in the cytosol. Etravarine Monohydroxylated Glucuronide (M7) beta-glucuronidase, encoded by 984242.3.1227_56.peg.
- Water + Phenobarbital O-Glucuronide → D-glucuronate + P-Hydroxyphenobarbital in the cytosol. Phenobarbital O-Glucuronide beta-glucuronidase, encoded by 984242.3.1227_56.peg.
- Water + 3-(3-Hydroxyphenyl)Propionate Glucuronide → D-glucuronate + p-hydroxyphenylpropionic acid in the cytosol. 3-(3-Hydroxyphenyl)Propionate Glucuronide beta-glucuronidase, encoded by 984242.3.1227_56.peg.
- Water + Phenacetin Glucuronide → N-Hydroxylated Phenacetin + D-glucuronate in the cytosol. Phenacetin Glucuronide beta-glucuronidase, encoded by 984242.3.1227_56.peg.
- Water + Probenecid Acyl Beta-D-Glucuronide → D-glucuronate + proton + Probenecid in the cytosol. Probenecid Acyl Beta-D-Glucuronide beta-glucuronidase, encoded by 984242.3.1227_56.peg.
- Water + Prontosil Glucuronide → D-glucuronate + Prontosil in the cytosol. Prontosil Glucuronide beta-glucuronidase, encoded by 984242.3.1227_56.peg.
- Water + Propranolol Glucuronide → D-glucuronate + Propranolol in the cytosol. Propranolol Glucuronide beta-glucuronidase, encoded by 984242.3.1227_56.peg.
- Water + Paroxetine Mii Glucuronide → D-glucuronate + proton + Paroxetine Mii in the cytosol. Paroxetine Mii Glucuronide beta-glucuronidase, encoded by 984242.3.1227_56.peg.
- Water + Paroxetine Mi Glucuronide → D-glucuronate + proton + Paroxetine Mi in the cytosol. Paroxetine Mi Glucuronide beta-glucuronidase, encoded by 984242.3.1227_56.peg.
- 2 Water + pitavastatin-glucuronide → 2 D-glucuronate + 2 proton + pitavastatin in the cytosol. pitavastatin-glucuronide beta-glucuronidase, encoded by 984242.3.1227_56.peg.
- Water + pravastatin glucuronide → D-glucuronate + pravastatin in the cytosol. pravastatin glucuronide beta-glucuronidase, encoded by 984242.3.1227_56.peg.
- Water + Lactam N-Glucuronide Of R406 → D-glucuronate + proton + R406 in the cytosol. Lactam N-Glucuronide Of R406 beta-glucuronidase, encoded by 984242.3.1227_56.peg.
- Water + Glucuronide R529 → D-glucuronate + proton + R529 in the cytosol. Glucuronide R529 beta-glucuronidase, encoded by 984242.3.1227_56.peg.
- Water + regorafenib-N-ß-glucuronide → D-glucuronate + proton + Regorafenib in the cytosol. Regorafenib-glucuronide beta-glucuronidase, encoded by 984242.3.1227_56.peg.
- Water + Repaglinide Acyl-Beta-D-Glucuronide → D-glucuronate + proton + Repaglinide in the cytosol. Repaglinide Acyl-Beta-D-Glucuronide beta-glucuronidase, encoded by 984242.3.1227_56.peg.
- Water + SKF 104557 Carbamyl Glucuronide → Carbon dioxide + D-glucuronate + proton + SKF 104557 (N-Despropyl Ropinirole) in the cytosol. SKF 104557 Carbamyl Glucuronide beta-glucuronidase, encoded by 984242.3.1227_56.peg.
- Water + SKF 96990 Glucuronide → D-glucuronate + SKF 96990 in the cytosol. SKF 96990 Glucuronide beta-glucuronidase, encoded by 984242.3.1227_56.peg.
- Water + SKF 89124 Glucuronide → D-glucuronate + Hydroxy Ropinirole in the cytosol. SKF 89124 Glucuronide beta-glucuronidase, encoded by 984242.3.1227_56.peg.
- 2 Water + rosuvastatin-glucuronide → 2 D-glucuronate + 2 proton + rosuvastatin in the cytosol. rosuvastatin-glucuronide beta-glucuronidase, encoded by 984242.3.1227_56.peg.
- R-6-Hydroxywarfarin Glucuronate + Water → R-6-Hydroxywarfarin + D-glucuronate + 2 proton in the cytosol. R-6-Hydroxywarfarin Glucuronate beta-glucuronidase, encoded by 984242.3.1227_56.peg.
- R-7-Hydroxy Warfarin Glucuronate + Water → R-7-Hydroxywarfarin + D-glucuronate + 2 proton in the cytosol. R-7-Hydroxy Warfarin Glucuronate beta-glucuronidase, encoded by 984242.3.1227_56.peg.
- R-8-Hydroxywarfarin Glucuronate + Water → R-8-Hydroxywarfarin + D-glucuronate + 2 proton in the cytosol. R-8-Hydroxywarfarin Glucuronate beta-glucuronidase, encoded by 984242.3.1227_56.peg.
- Water + SCH 488128 → Ezetimibe + D-glucuronate in the cytosol. SCH 488128 beta-glucuronidase, encoded by 984242.3.1227_56.peg.
- Water + SCH 57871 Glucuronide → D-glucuronate + SCH 57871 in the cytosol. SCH 57871 Glucuronide beta-glucuronidase, encoded by 984242.3.1227_56.peg.
- 2-Demethylmenaquinol 8 [cytosol] + selenate [periplasm] → 2-Demethylmenaquinone 8 [cytosol] + Water [periplasm] + selenite [periplasm]. Selenate reductase (2-demethylmenaquinone), periplasmatic, no gene assigned.
- Menaquinol 8 [cytosol] + selenate [periplasm] → Water [periplasm] + Menaquinone 8 [cytosol] + selenite [periplasm]. Selenate reductase (Menaquinol), periplasmatic, no gene assigned.
- Water + Nw 1689 Acyl Glucuronide → D-glucuronate + proton + Nw 1689 (N-Dealkylated Safinamide) in the cytosol. Nw 1689 Acyl Glucuronide beta-glucuronidase, encoded by 984242.3.1227_56.peg.
- Water + Sulfathiazole Glucuronide → D-glucuronate + Sulfathiazole in the cytosol. Sulfathiazole Glucuronide beta-glucuronidase, encoded by 984242.3.1227_56.peg.
- Water + simvastatin-acyl-glucuronide → D-glucuronate + proton + simvastatin dihydroxy acid form in the cytosol. simvastatin-acyl-glucuronide beta-glucuronidase, encoded by 984242.3.1227_56.peg.
- Water + 2-Sulfamoylacetylphenol Glucuronide → D-glucuronate + proton + 2-Sulfamoylacetylphenol in the cytosol. 2-Sulfamoylacetylphenol Glucuronide beta-glucuronidase, encoded by 984242.3.1227_56.peg.
- Water + SN38 glucuronide → D-glucuronate + proton + SN-38 in the cytosol. SN38 glucuronide beta-glucuronidase, encoded by 984242.3.1227_56.peg.
- Water + Sulfinpyrazone Glucuronide → D-glucuronate + Sulfinpyrazone in the cytosol. Sulfinpyrazone Glucuronide beta-glucuronidase, encoded by 984242.3.1227_56.peg.
- Water + Sulfinpyrazone Sulfone Glucuronide → D-glucuronate + Sulfinpyrazone Sulfone in the cytosol. Sulfinpyrazone Sulfone Glucuronide beta-glucuronidase, encoded by 984242.3.1227_56.peg.
- Water + Sitagliptin M3 (Ether Glucuronide Conjugate Of A Hydroxylated Derivative) → D-glucuronate + Sitagliptin in the cytosol. Sitagliptin M3 (Ether Glucuronide Conjugate Of A Hydroxylated Derivative) beta-glucuronidase, encoded by 984242.3.1227_56.peg.
- Water + proton + Sitagliptin M4 (N-Carbomyl Glucuronide Conjugate) → Carbon dioxide + D-glucuronate + Sitagliptin in the cytosol. Sitagliptin M4 (N-Carbomyl Glucuronide Conjugate) beta-glucuronidase, encoded by 984242.3.1227_56.peg.
- S-4-Hydroxywarfarin Glucuronate + Water → S-4-Hydroxywarfarin + D-glucuronate + 2 proton in the cytosol. S-4-Hydroxywarfarin Glucuronate beta-glucuronidase, encoded by 984242.3.1227_56.peg.
- S-6-Hydroxywarfarin Glucuronate + Water → S-6-Hydroxywarfarin + D-glucuronate + 2 proton in the cytosol. S-6-Hydroxywarfarin Glucuronate beta-glucuronidase, encoded by 984242.3.1227_56.peg.
- Water + N-(2-Methyl-3-Chlorophenyl)-Anthranilic Acid → D-glucuronate + proton + Tolfenamic Acid in the cytosol. N-(2-Methyl-3-Chlorophenyl)-Anthranilic Acid beta-glucuronidase, encoded by 984242.3.1227_56.peg.
- Water + Troglitazone Glucuronide → D-glucuronate + Troglitazone in the cytosol. Troglitazone Glucuronide beta-glucuronidase, encoded by 984242.3.1227_56.peg.
- 2 proton [periplasm] + Nicotinamide adenine dinucleotide - reduced [cytosol] + Nicotinamide adenine dinucleotide phosphate [cytosol] → 2 proton [cytosol] + Nicotinamide adenine dinucleotide [cytosol] + Nicotinamide adenine dinucleotide phosphate - reduced [cytosol]. NAD(P) transhydrogenase, periplasmatic (EC 1.6.1.1), no gene assigned.
- Water + N-(2-Hydroxymethyl-3-Chlorophenyl)-Anthranilic Acid → D-glucuronate + proton + Tolfenamic Acid 2 in the cytosol. N-(2-Hydroxymethyl-3-Chlorophenyl)-Anthranilic Acid beta-glucuronidase, encoded by 984242.3.1227_56.peg.
- Water + N-(2-Hydroxymethyl-3-Chloro-4-Hydroxyphenyl)-Anthranilic Acid → D-glucuronate + proton + Tolfenamic Acid 2A in the cytosol. N-(2-Hydroxymethyl-3-Chloro-4-Hydroxyphenyl)-Anthranilic Acid beta-glucuronidase, encoded by 984242.3.1227_56.peg.
- Water + N-(2-Formyl-3-Chlorophenyl) Anthranilic Acid → D-glucuronate + proton + Tolfenamic Acid 3 in the cytosol. N-(2-Formyl-3-Chlorophenyl) Anthranilic Acid beta-glucuronidase, encoded by 984242.3.1227_56.peg.
- Water + Tolfenamic Acid M4A → D-glucuronate + proton + Tolfenamic Acid 1A in the cytosol. Tolfenamic Acid M4A beta-glucuronidase, encoded by 984242.3.1227_56.peg.
- Water + N-(2-Methyl-3- Chloro-4-Hydroxyphenyl)-Anthranilic Acid → D-glucuronate + proton + Tolfenamic Acid 1A in the cytosol. N-(2-Methyl-3- Chloro-4-Hydroxyphenyl)-Anthranilic Acid beta-glucuronidase, encoded by 984242.3.1227_56.peg.
- Water + Tolfenamic Acid M5A → D-glucuronate + Tolfenamic Acid 1B in the cytosol. Tolfenamic Acid M5A beta-glucuronidase, encoded by 984242.3.1227_56.peg.
- Water + Tolfenamic Acid M5B → D-glucuronate + N-(2-Methyl-3-Chloro-5-Hydroxyphenyl)-Anthranilic Acid in the cytosol. Tolfenamic Acid M5B beta-glucuronidase, encoded by 984242.3.1227_56.peg.
- Water + N-(2-Methyl-3-Chloro-5-Hydroxyphenyl)-Anthranilic Acid → D-glucuronate + proton + Tolfenamic Acid 1B in the cytosol. N-(2-Methyl-3-Chloro-5-Hydroxyphenyl)-Anthranilic Acid beta-glucuronidase, encoded by 984242.3.1227_56.peg.
- Water + N-(2-Carboxy-3-Chlorophenyl)-Anthranilic Acid → D-glucuronate + proton + Tolfenamic Acid 4 in the cytosol. N-(2-Carboxy-3-Chlorophenyl)-Anthranilic Acid beta-glucuronidase, encoded by 984242.3.1227_56.peg.
- Water + N-(2-Methyl-3-Chloro-4-Metoxyphenyl)-Anthranilic Acid → D-glucuronate + proton + Tolfenamic Acid 1X in the cytosol. N-(2-Methyl-3-Chloro-4-Metoxyphenyl)-Anthranilic Acid beta-glucuronidase, encoded by 984242.3.1227_56.peg.
- Water + Telmisartan Glucuronide → D-glucuronate + proton + Telmisartan in the cytosol. Telmisartan Glucuronide beta-glucuronidase, encoded by 984242.3.1227_56.peg.
- Water + Tolcapone N-Acetyl Amino Glucuronide → D-glucuronate + Tolcapone N-Acetyl Amino Metabolite in the cytosol. Tolcapone N-Acetyl Amino Glucuronide beta-glucuronidase, encoded by 984242.3.1227_56.peg.
- Water + Tolcapone Amine Glucuronide → D-glucuronate + Tolcapone Amine Derivative in the cytosol. Tolcapone Amine Glucuronide beta-glucuronidase, encoded by 984242.3.1227_56.peg.
- Water + Tolcapone 3-Beta-D-Glucuronide → D-glucuronate + Tolcapone in the cytosol. Tolcapone 3-Beta-D-Glucuronide beta-glucuronidase, encoded by 984242.3.1227_56.peg.
- Water + Tempol 1-O-Glucuronide And 4-O-Glucoside → D-glucuronate + proton + Tempol 4-O-Glucoside in the cytosol. Tempol 1-O-Glucuronide And 4-O-Glucoside beta-glucuronidase, encoded by 984242.3.1227_56.peg.
- Water + Tempol 4-O-Glucuronide → D-glucuronate + proton + Tempol Hydroxylamine in the cytosol. Tempol 4-O-Glucuronide beta-glucuronidase, encoded by 984242.3.1227_56.peg.
- Water + thiomethyl-sulphoxide-acetaminophen-glucuronide → D-glucuronate + thiomethyl-sulphoxide-conjugate-acetaminophen in the cytosol. thiomethyl-sulphoxide-acetaminophen-glucuronide beta-glucuronidase, encoded by 984242.3.1227_56.peg.
- 2 S-Adenosyl-L-homocysteine + Eltrombopag M3 (Glucuronide Conjugate) + 4 proton + 2 Nicotinamide adenine dinucleotide - reduced → 2 S-Adenosyl-L-methionine + D-glucuronate + 2 Nicotinamide adenine dinucleotide + Sb-611855 (Intermediate Of M3) in the cytosol. Eltrombopag M3 (Glucuronide Conjugate) beta-glucuronidase, encoded by 984242.3.1227_56.peg.
- S-Adenosyl-L-methionine + glucuronide-conjugate of 3-methoxy-acetaminophen + Water → 3-methoxy-acetaminophen + S-Adenosyl-L-homocysteine + D-glucuronate + proton in the cytosol. glucuronide-conjugate of 3-methoxy-acetaminophen beta-glucuronidase, encoded by 984242.3.1227_56.peg.

Genes: 984242.3.1227_56.peg, 984242.3.3023_36.peg, 984242.3.2065_48.peg, 984242.3.3160.peg